Biotin metabolism in Escherichia coli 2860650
Subsystem of AGORA2 Escherichia coli 2860650, a genome-scale metabolic model of Escherichia coli 2860650, version 2.01. It holds 19 reactions and 12 genes.

reaction | equation | compartment | EC | gene rule | PMID
AOXSr: 8-amino-7-oxononanoate synthase | L-alanine + H+ + Pimeloyl-CoA <-> 8-Amino-7-oxononanoate + CO2 + CoA | cytosol | 2.3.1.47 | - | -
AMAOTr: adenosylmethionine-8-amino-7-oxononanoate transaminase | 8-Amino-7-oxononanoate + S-Adenosyl-L-methionine <-> S-Adenosyl-4-methylthio-2-oxobutanoate + 7,8-Diaminononanoate | cytosol | 2.6.1.62 | 1116022.3.1174.peg | -
DBTS: dethiobiotin synthase | ATP + CO2 + 7,8-Diaminononanoate -> ADP + Dethiobiotin + 3 H+ + phosphate | cytosol | 6.3.3.3 | 1116022.3.1178.peg or 1116022.3.2191.peg | -
BTS4: Biotin synthase | S-Adenosyl-L-methionine + Dethiobiotin + Sulfur -> Biotin + 5-Deoxyadenosine + H+ + L-methionine | cytosol | 2.8.1.6 | 1116022.3.1175.peg | -
BAAH: Biotin-amide amidohydrolase | Biotin amide + H2O <-> Biotin + Ammonium | cytosol | - | WP_001298964.1 or EC2860650_RS23820 | -
BSORx: Biotin sulfoxide reductase | d-biotin d-sulfoxide + H+ + NADH -> Biotin + H2O + NAD+ | cytosol | 1.-.-.- | EC2860650_RS21475 | -
BSORy: Biotin sulfoxide reductase | d-biotin d-sulfoxide + H+ + NADPH -> Biotin + H2O + NADP+ | cytosol | 1.-.-.- | EC2860650_RS21475 | -
BTNCLi: biotin-carboxyl-carrier-protein:carbon-dioxide ligase (ADP-forming) | Holocarboxylase (biotin covalent bound to Lys residue of apoC) + ATP + Bicarbonate -> ADP + Carboxybiotin-carboxyl-carrier protein + H+ + phosphate | cytosol | - | (EC2860650_RS20100 and EC2860650_RS23895 and unknown gene and EC2860650_RS20105) or WP_001398733.1 | -
BTND1: Biotinidase (Biotin) | Biocytin + H2O -> Biotin + L-lysine | cytosol | 3.5.1.12 | WP_001298964.1 or EC2860650_RS23820 | -
MALCOAMT: Malonyl-CoA methyltransferase BioC | S-Adenosyl-L-methionine + Malonyl-CoA -> S-Adenosyl-L-homocysteine + Malonyl-CoA methyl ester | cytosol | 2.1.1.197 | - | -
MALCOACD: Malonyl-CoA condensation catalyzed by FabH | H+ + Malonyl-[acyl-carrier protein] + Malonyl-CoA methyl ester -> 3-ketoglutaryl-ACP methyl ester + CO2 + CoA | cytosol | - | - | -
3OAACPR1: 3-ketoacyl-ACP-reductase (FabG) | 3-ketoglutaryl-ACP methyl ester + H+ + NADPH -> 3-hydroxyglutaryl-ACP methyl ester + NADP+ | cytosol | - | - | -
3HACPR1: 3-hydroxyacyl-ACP-dehydratase (FabZ) | 3-hydroxyglutaryl-ACP methyl ester -> Enoylglutaryl-ACP methyl ester + H2O | cytosol | - | - | -
EACPR1: Enoyl-ACP-reductase (FabI) | Enoylglutaryl-ACP methyl ester + H+ + NADPH -> Glutaryl-ACP methyl ester + NADP+ | cytosol | - | - | -
GACPCD: Glutaryl-ACP condensation catalyzed by FabB or FabF | Glutaryl-ACP methyl ester + H+ + Malonyl-[acyl-carrier protein] -> 3-ketopimeloyl-ACP methyl ester + acyl carrier protein + CO2 | cytosol | - | - | -
3OAACPR2: 3-ketoacyl-ACP-reductase (FabG) | 3-ketopimeloyl-ACP methyl ester + H+ + NADPH -> 3-hydroxypimeloyl-ACP methyl ester + NADP+ | cytosol | - | - | -
3HACPR2: 3-hydroxyacyl-ACP-dehydratase (FabZ) | 3-hydroxypimeloyl-ACP methyl ester -> Enoylpimeloyl-ACP methyl ester + H2O | cytosol | - | - | -
EACPR2: Enoyl-ACP-reductase (FabI) | Enoylpimeloyl-ACP methyl ester + H+ + NADPH -> NADP+ + Pimeloyl-ACP methyl ester | cytosol | - | - | -
PMACPME: Cleavage of ester from pimeloyl-ACP methyl ester (BioH) | H2O + Pimeloyl-ACP methyl ester -> H+ + methanol + Pimeloyl-ACP | cytosol | 3.1.1.85 | 1116022.3.4100_4.peg | -

Genes: 1116022.3.1174.peg, WP_001298964.1, EC2860650_RS23820, EC2860650_RS21475, EC2860650_RS20100, EC2860650_RS23895, EC2860650_RS20105, WP_001398733.1, 1116022.3.1175.peg, 1116022.3.1178.peg, 1116022.3.2191.peg, 1116022.3.4100_4.peg